One subsystem of AGORA2 Staphylococcus aureus subsp aureus 55 2053, a genome-scale metabolic model of Staphylococcus aureus subsp aureus 55 2053, version 2.01: 10 reactions and 9 genes.

reaction | equation | compartment | EC | gene rule | PMID
glutamate-1-semialdehyde aminotransferase | L-Glutamate 1-semialdehyde ⇌ 5-Amino-4-oxopentanoate | cytosol | 5.4.3.8 | SAAG_RS09400 | -
Porphobilinogen Synthase | 2 5-Amino-4-oxopentanoate → 2 H2O + H+ + Porphobilinogen | cytosol | 4.2.1.24 | SAAG_RS08170 | -
Hydroxymethylbilane Synthase | H2O + 4 Porphobilinogen → Hydroxymethylbilane + 4 Ammonium | cytosol | 2.5.1.61, 4.3.1.8 | SAAG_RS08180 | -
Uroporphyrinogen-Iii Synthase | Hydroxymethylbilane → H2O + Uroporphyrinogen III | cytosol | 4.2.1.75 | SAAG_RS08175 | -
Uroporphyrinogen Decarboxylase (Uroporphyrinogen Iii) | 4 H+ + Uroporphyrinogen III → 4 CO2 + Coproporphyrinogen III | cytosol | 4.1.1.37 | SAAG_RS09095 | -
Coproporphyrinogen Oxidase (O2 Required) | Coproporphyrinogen III + 2 H+ + O2 → 2 CO2 + 2 H2O + Protoporphyrinogen IX | cytosol | 1.3.3.3 | SAAG_RS07770 | -
protoporphyrin hydrolase | 3 O2 + 2 Protoporphyrinogen IX → 6 H2O + 2 Protoporphyrin | cytosol | 1.3.3.4 | SAAG_RS09085 | -
Ferrochelatase, Cytosol | Fe2+ + Protoporphyrin → 2 H+ + Protoheme | cytosol | - | SAAG_RS09090 | -
Heme O synthase | Farnesyl diphosphate + H2O + Protoheme → Heme O + Diphosphate | cytosol | 2.5.1.- | SAAG_RS04905 | -
uroporphyrinogen decarboxylase (uroporphyrinogen I) | UroporphyrinogenI + 4 H+ → 4 CO2 + Coproporphyrinogen I | cytosol | 4.1.1.37 | SAAG_RS09095 | -

Subsystem: Heme synthesis